Lysine biosynthesis in Mycobacterium tuberculosis H37Rv
Subsystem of sMtb_sbml_2 (erolkavvas/iEK1011_materials), a genome-scale metabolic model of Mycobacterium tuberculosis H37Rv. It holds 10 reactions and 10 genes.

- ATP + UDP-N-aceylmuramoyl-L-alanyl-D-gamma-glutamyl-meso-2,6-diaminopimelate + D-Alanyl-D-alanine -> ADP + Orthophosphate + UDP-N-acetylmuramoyl-L-alanyl-D-glutamyl-6-carboxy-Llysyl-D-alanyl-D-alanine in the cytoplasm. R04617 (EC 6.3.2.10), encoded by murF.
- Pyruvate + L-Aspartate 4-semialdehyde -> 2 H2O + L-2,3-Dihydrodipicolinate in the cytoplasm. R02292 (EC 4.2.1.52), encoded by dapA.
- H+ + NADH + L-2,3-Dihydrodipicolinate -> NAD+ + 2,3,4,5-Tetrahydrodipicolinate in the cytoplasm. R04198 (EC 1.3.1.26), encoded by dapB.
- H2O + 2,3,4,5-Tetrahydrodipicolinate + Succinyl-CoA -> CoA + N-Succinyl-2-L-amino-6-oxoheptanedioate in the cytoplasm. R04365 (EC 2.3.1.117), encoded by dapD.
- L-Glutamate + N-Succinyl-2-L-amino-6-oxoheptanedioate <-> 2-Oxoglutarate + N-Succinyl-LL-2,6-diaminoheptanedioate in the cytoplasm. R04475 (EC 2.6.1.17), encoded by argD or dapC.
- H2O + N-Succinyl-LL-2,6-diaminoheptanedioate -> Succinate + LL-2,6-Diaminoheptanedioate in the cytoplasm. R02734 (EC 3.5.1.18), encoded by dapE.
- LL-2,6-Diaminoheptanedioate <-> meso-2,6-Diaminoheptanedioate in the cytoplasm. R02735 (EC 5.1.1.7), encoded by dapF.
- meso-2,6-Diaminoheptanedioate -> CO2 + L-Lysine in the cytoplasm. R00451 (EC 4.1.1.20), encoded by lysA.
- L-Lysine -> CO2 + Cadaverine in the cytoplasm. R00462 (EC 4.1.1.18), encoded by Rv2531c.
- H+ + NADPH + L-2,3-Dihydrodipicolinate -> NADP+ + 2,3,4,5-Tetrahydrodipicolinate in the cytoplasm. R04199 (EC 1.3.1.26), encoded by dapB.

Genes: lysA, murF, dapB, argD, dapC, dapA, dapF, dapE, dapD, Rv2531c